# De Novo Triacylglycerol Biosynthesis TG(22:0/22:5(4Z,7Z,10Z,13Z,16Z)/22:0) (PW155127)

Organism: Bos taurus
Category: Metabolic
Propagated by homology from PW020793

## Summary
A triglyceride (TG, triacylglycerol, TAG, or triacylglyceride) is an ester derived from glycerol and three fatty acids. Triglycerides are the main constituents of body fat in humans and other animals, as well as vegetable fat. They are also present in the blood to enable the bidirectional transference of adipose fat and blood glucose from the liver, and are a major component of human skin oils. (Wikipedia) De novo biosynthesis of triglycerides is also known as the phosphatidic acid pathway, and it is mainly associated with the liver and adipose tissue. All membrane-localized enzymes are coloured dark green in the image. First, dihydroxyacetone phosphate (or glycerone phosphate) from glycolysis is used by the cytosolic enzyme glycerol-3-phosphate dehydrogenase [NAD(+)] to synthesize sn-glycerol 3-phosphate. Second, the mitochondrial outer membrane enzyme glycerol-3-phosphate acyltransferase esterifies an acyl-group to the sn-1 position of sn-glycerol 3-phosphate to form 1-acyl-sn-glycerol 3-phosphate (lysophosphatidic acid or LPA). The next three steps are localized to the endoplasmic reticulum membrane. The enzyme 1-acyl-sn-glycerol-3-phosphate acyltransferase converts LPA into phosphatidic acid (1,2-diacyl-sn-glycerol 3-phosphate) by esterifying an acyl-group to the sn-2 position of the glycerol backbone. Next, magnesium-dependent phosphatidate phosphatase catalyzes the conversion of phosphatidic acid into diacylglycerol. Last, the enzyme diacylglycerol O-acyltransferase synthesizes triacylglycerol from diacylglycerol and a fatty acyl-CoA.

## Reactions among these elements
1. Dihydroxyacetone phosphate + NADH => Glycerol 3-phosphate + NAD; catalyst: Glycerol-3-phosphate dehydrogenase [NAD(+)], cytoplasmic (GPD1)
2. Docosanoyl-CoA + Glycerol 3-phosphate => Coenzyme A + LysoPA(22:0/0:0); catalyst: Glycerol-3-phosphate acyltransferase (GNPAT)
3. LysoPA(22:0/0:0) + Osbondoyl-CoA => Coenzyme A + PA(22:0/22:5(4Z,7Z,10Z,13Z,16Z)); catalyst: 1-Acyl-sn-glycerol-3-phosphate acyltransferase (AGPAT1)
4. PA(22:0/22:5(4Z,7Z,10Z,13Z,16Z)) + Water => DG(22:0/22:5(4Z,7Z,10Z,13Z,16Z)/0:0) + Phosphate; catalyst: Phosphatidate phosphatase
5. DG(22:0/22:5(4Z,7Z,10Z,13Z,16Z)/0:0) + Docosanoyl-CoA => TG(22:0/22:5(4Z,7Z,10Z,13Z,16Z)/22:0) + Coenzyme A; catalyst: Diacylglycerol O-acyltransferase

## Proteins
Glycerol-3-phosphate dehydrogenase [NAD(+)], cytoplasmic (GPD1, Q5EA88)

## Metabolites
Coenzyme A; DG(22:0/22:5(4Z,7Z,10Z,13Z,16Z)/0:0); Dihydroxyacetone phosphate; Docosanoyl-CoA; Glycerol 3-phosphate; Hydrogen Ion; LysoPA(22:0/0:0); NAD; NADH; Osbondoyl-CoA; PA(22:0/22:5(4Z,7Z,10Z,13Z,16Z)); Phosphate; TG(22:0/22:5(4Z,7Z,10Z,13Z,16Z)/22:0); Water